Cysteine and methionine metabolism in Borreliella bavariensis
Subsystem of 664662.50 (emmamglass/Bacterial_Pathogens_GENRE_Database), a genome-scale metabolic model of Borreliella bavariensis. It holds 8 reactions and 10 genes.
The model file names no subsystems; reactions are grouped by the subsystem or pathway that their identifiers have in BiGG, VMH, KEGG or MetaCyc, so a group may be only a fragment of its pathway.
Identifiers like cbi:CLJ_B0032 are KEGG genes, often of other species, which seem to stand in for this genome's matching genes.

reaction | equation | compartment | EC | gene rule | PMID
rxn30731_c: L-Methionine methanethiol-lyase (deaminating) | H2O + L-Methionine → 2-Oxobutyrate + MTTL + NH3 | cytosol | 4.4.1.11 | cbi:CLJ_B0032 | -
rxn30734_c: 5'-methylthioadenosine nucleosidase | 5-Methylthioadenosine + H2O ⇌ 5-Methylthio-D-ribose + Adenine | cytosol | 3.2.2.16, 3.2.2.9 | baf:BAPKO_3026 or bga:BG0374 or bga:BG0601 or bmay:A7X70_05765 or bbu:BB_I06 | -
rxn00143_c: S-Adenosyl-L-homocysteine homocysteinylribohydrolase | H2O + S-Adenosyl-homocysteine ⇌ S-Ribosylhomocysteine + Adenine | cytosol | 3.2.2.9 | baf:BAPKO_3026 or bga:BG0374 or bga:BG0601 or bmay:A7X70_05765 or bbu:BB_I06 | -
rxn14169_c: S-(5-deoxy-D-ribos-5-yl)-L-homocysteine homocysteine-lyase[(4S)-4,5-dihydroxypentan-2,3-dione-forming] | S-Ribosylhomocysteine → N-(3-Oxododecanoyl)homoserine lactone + Homocysteine | cytosol | 4.4.1.21 | bga:BG0376 | -
rxn28979_c: Methionine Adenosyltransferase | H2O + ATP + L-Methionine → Phosphate + PPi + S-Adenosyl-L-methionine + H+ | cytosol | 2.5.1.6 | bgb:KK9_0380 | -
rxn35283_c: DNA (cytosine-5-)-methyltransferase | DNA cytosine + S-Adenosyl-L-methionine ⇌ DNA 5-methylcytosine + S-Adenosyl-homocysteine + H+ | cytosol | 2.1.1.37 | ank:AnaeK_3948 | -
rxn02228_c: 3-Mercaptolactate:NAD+ oxidoreductase | 3-Mercaptolactate + NAD ⇌ Mercaptopyruvate + NADH + H+ | cytosol | 1.1.1.27 | bga:BG0088 | -
rxn00826_c: Glutathione:L-Cystine Oxidoreductase | L-Cystine + 2 GSH ⇌ 2 L-Cysteine + Oxidized glutathione | cytosol | 1.8.4.4 | - | -